iNJ661_middlebrook_ficha2 (rocobull/Trabalho_BS_Grupo1): Phenolic glycolipid biosynthesis
Organism: an organism or community that the file does not name
3 reactions.
The model file names no subsystems; reactions are grouped by the subsystem or pathway that their identifiers have in BiGG, VMH, KEGG or MetaCyc, so a group may be only a fragment of its pathway.

1. rhamnose phenol phthiocerol dimycocerosate synthesis
   dTDP-L-rhamnose + phenol phthiocerol dimycocerosate (Mtb) → dTDP + H+ + rhamnose phenol phthiocerol dimycocerosate (Mtb)  (cytoplasm)

2. rhamnose rhamnose phenol phthiocerol dimycocerosate synthesis
   dTDP-L-rhamnose + rhamnose phenol phthiocerol dimycocerosate (Mtb) → dTDP + H+ + rhamnose rhamnose phenol phthiocerol dimycocerosate (Mtb)  (cytoplasm)

3. fucose rhamnose rhamnose phenol phthiocerol dimycocerosate synthesis
   GDP-L-fucose + rhamnose rhamnose phenol phthiocerol dimycocerosate (Mtb) → fucose rhamnose rhamnose phenol phthiocerol dimycocerosate (Mtb) + GDP + H+  (cytoplasm)